Reactions with no subsystem in Escherichia coli (genome 562.13960) (part 2 of 4)
Subsystem of BiGGr 562_13960, a genome-scale metabolic model of Escherichia coli (genome 562.13960). It holds 579 reactions and 265 genes.

144. Acyl-phosphate:glycerol-3-phosphate acyltransferase (C18:0)
   sn-glycerol 3-phosphate(2-) + Octadecanoyl-phosphate (n-C18:0) → 1-stearoyl-sn-glycero-3-phosphate(2-) + hydron + phosphate  (cytosol)
   Genes: JNBFECAK_03046

145. Enoyl-[acyl-carrier-protein] reductase (NADPH) (n-C18:0)
   hydron + NADPH(4-) + Trans-octadec-2-enoyl-[acyl-carrier protein] → NADP(3-) + Octadecanoyl-ACP (n-C18:0ACP)  (cytosol)
   Genes: JNBFECAK_01318

146. 3-oxoacyl-[acyl-carrier-protein] reductase (n-C16:0)
   3-Oxohexadecanoyl-[acyl-carrier protein] + hydron + NADPH(4-) ⇌ R-3-hydroxypalmitoyl-[acyl-carrier protein] + NADP(3-)  (cytosol)
   Genes: JNBFECAK_01140

147. 3-hydroxyacyl-[acyl-carrier-protein] dehydratase (n-C16:0)
   R-3-hydroxypalmitoyl-[acyl-carrier protein] → H2O + Trans-Hexadec-2-enoyl-[acyl-carrier protein]  (cytosol)
   Genes: JNBFECAK_01004 or JNBFECAK_00175

148. Enoyl-[acyl-carrier-protein] reductase (NADPH) (n-C16:0)
   hydron + NADPH(4-) + Trans-Hexadec-2-enoyl-[acyl-carrier protein] → NADP(3-) + Palmitoyl-ACP (n-C16:0ACP)  (cytosol)
   Genes: JNBFECAK_01318

149. 3-oxoacyl-[acyl-carrier-protein] synthase (n-C18:0)
   hydron + Malonyl-[acyl-carrier protein] + Palmitoyl-ACP (n-C16:0ACP) → 3-Oxooctadecanoyl-[acyl-carrier protein] + Acyl carrier protein + CO2  (cytosol)
   Genes: JNBFECAK_01142 or JNBFECAK_02326

150. 3-oxoacyl-[acyl-carrier-protein] reductase (n-C18:0)
   3-Oxooctadecanoyl-[acyl-carrier protein] + hydron + NADPH(4-) ⇌ (R)-3-Hydroxyoctadecanoyl-[acyl-carrier protein] + NADP(3-)  (cytosol)
   Genes: JNBFECAK_01140

151. 3-hydroxyacyl-[acyl-carrier-protein] dehydratase (n-C18:0)
   (R)-3-Hydroxyoctadecanoyl-[acyl-carrier protein] → H2O + Trans-octadec-2-enoyl-[acyl-carrier protein]  (cytosol)
   Genes: JNBFECAK_01004 or JNBFECAK_00175

152. Biomass reaction
   0.000223 (6R)-10-formyltetrahydrofolate(2-) [cytosol] + 2.6e-05 di-mu-sulfido-diiron(2+) [cytosol] + 0.000223 3-(all-trans-octaprenyl)benzene-1,2-diol [cytosol] + 0.00026 tetra-mu3-sulfido-tetrairon(2+) [cytosol] + 0.513689 L-alanine [cytosol] + 0.000223 (S)-S-adenosyl-L-methionine [cytosol] + 0.295792 L-argininium(1+) [cytosol] + 0.241055 L-asparagine [cytosol] + 0.241055 L-aspartate(1-) [cytosol] + 75.5522 ATP(4-) [cytosol] + 2e-06 biotinate [cytosol] + 0.005205 calcium(2+) [cytosol] + 0.005205 chloride [cytosol] + 0.000576 coenzyme A(4-) [cytosol] + 2.5e-05 cobalt(2+) [cytosol] + 0.133508 CTP(4-) [cytosol] + 0.000709 copper(2+) [cytosol] + 0.09158 L-cysteine zwitterion [cytosol] + 0.026166 dATP(4-) [cytosol] + 0.027017 dCTP(4-) [cytosol] + 0.027017 dGTP(4-) [cytosol] + 0.026166 dTTP(4-) [cytosol] + 0.000223 FAD [cytosol] + 0.006715 iron(2+) [cytosol] + 0.007808 iron(3+) [cytosol] + 0.26316 L-glutamine [cytosol] + 0.26316 L-glutamate(1-) [cytosol] + 0.612638 glycine [cytosol] + 0.215096 GTP(4-) [cytosol] + 70.0288 H2O [cytosol] + 0.094738 L-histidine zwitterion [cytosol] + 0.290529 L-isoleucine zwitterion [cytosol] + 0.195193 potassium(1+) [cytosol] + 0.019456 (KDO)2-lipid IVA(6-) [extracellular space] + 0.450531 L-leucine zwitterion [cytosol] + 0.343161 L-lysinium(1+) [cytosol] + 0.153686 L-methionine [cytosol] + 0.008675 magnesium(2+) [cytosol] + 0.000223 (6R)-5,10-methylenetetrahydrofolate(2-) [cytosol] + 0.000691 manganese(2+) [cytosol] + 7e-06 molybdate [cytosol] + 0.013894 Two disacharide linked murein units, pentapeptide crosslinked tetrapeptide (A2pm->D-ala) (middle of chain) [periplasm] + 0.001831 NAD(1-) [cytosol] + 0.000447 NADP(3-) [cytosol] + 0.013013 ammonium [cytosol] + 0.000323 nickel(2+) [cytosol] + 0.063814 1,2-dihexadecanoyl-sn-glycero-3-phosphoethanolamine zwitterion [periplasm] + 0.075214 Phosphatidylethanolamine (dihexadec-9enoyl, n-C16:1) [periplasm] + 0.185265 L-phenylalanine zwitterion [cytosol] + 0.000223 ferroheme b(2-) [cytosol] + 0.221055 L-proline [cytosol] + 0.000223 pyridoxal 5'-phosphate(2-) [cytosol] + 0.000223 riboflavin [cytosol] + 0.215792 L-serine [cytosol] + 0.000223 siroheme(8-) [cytosol] + 0.004338 sulfate [cytosol] + 9.8e-05 succinyl-CoA(5-) [cytosol] + 0.000223 (6S)-5,6,7,8-tetrahydrofolate(2-) [cytosol] + 0.000223 thiamine(1+) diphosphate(3-) [cytosol] + 0.253687 L-threonine zwitterion [cytosol] + 0.056843 L-tryptophan zwitterion [cytosol] + 0.137896 L-tyrosine [cytosol] + 5.5e-05 ditrans,polycis-undecaprenyl diphosphate(3-) [cytosol] + 0.144104 UTP(4-) [cytosol] + 0.423162 L-valine zwitterion [cytosol] + 0.000341 zinc(2+) [cytosol] → 75.3772 ADP(3-) [cytosol] + 75.3772 hydron [cytosol] + 75.3732 phosphate [cytosol] + 0.773903 diphosphate(3-) [cytosol]

153. Phosphatidylserine decarboxylase (n-C16:0)
   hydron + Phosphatidylserine (dihexadecanoyl, n-C16:0) → CO2 + 1,2-dihexadecanoyl-sn-glycero-3-phosphoethanolamine zwitterion  (cytosol)
   Genes: JNBFECAK_04162

154. Phosphatidylserine decarboxylase (n-C16:1)
   hydron + Phosphatidylserine (dihexadec-9-enoyl, n-C16:1) → CO2 + Phosphatidylethanolamine (dihexadec-9enoyl, n-C16:1)  (cytosol)
   Genes: JNBFECAK_04162

155. Cyclopropane fatty acid synthase (Phosphatidylethanolamine, n-C16:0)
   2 (S)-S-adenosyl-L-methionine + Phosphatidylethanolamine (dihexadec-9enoyl, n-C16:1) → 2 S-adenosyl-L-homocysteine zwitterion + Cyclopropane phosphatidylethanolamine (dihexadec-9,10-cyclo-anoyl, n-C16:0 cyclo) + 2 hydron  (cytosol)
   Genes: JNBFECAK_01666

156. S-adenosyl-L-methionine:adenine in DNA N6-methyltransferase
   Ecoli_panGEMs__C00821 + (S)-S-adenosyl-L-methionine ⇌ Ecoli_panGEMs__C03391 + S-adenosyl-L-homocysteine zwitterion  (cytosol)
   Genes: JNBFECAK_04352

157. Phosphatidylserine decarboxylase (n-C18:0)
   hydron + Phosphatidylserine (dioctadecanoyl, n-C18:0) → CO2 + 1,2-distearoylphosphatidylethanolamine zwitterion  (cytosol)
   Genes: JNBFECAK_04162

158. FAD reductase
   FAD + hydron + NADPH(4-) → FADH2(2-) + NADP(3-)  (cytosol)
   Genes: JNBFECAK_02757 and JNBFECAK_02756

159. Fe-enterobactin reduction (Fe(III)-unloading)
   FADH2(2-) + 2 Fe-enterobactin → 2 enterobactin + FAD + 2 iron(2+) + 2 hydron  (cytosol)

160. SUF [2Fe-2S] Synthesis
   ATP(4-) + FADH2(2-) + 2 iron(2+) + H2O + SufBCD scaffold complex + 2 SufSE with bound sulfur → ADP(3-) + FAD + 7 hydron + phosphate + SufBCD with bound [2Fe-2S] cluster + 2 SufSE sulfur acceptor complex  (cytosol)
   Genes: JNBFECAK_01685 and JNBFECAK_01688 and JNBFECAK_01686 and JNBFECAK_01687 and JNBFECAK_01684

161. SUF [2Fe-2S] Transfer
   4 hydron + SufBCD with bound [2Fe-2S] cluster → di-mu-sulfido-diiron(2+) + SufBCD scaffold complex  (cytosol)
   Genes: JNBFECAK_01687 and JNBFECAK_01686 and JNBFECAK_01689 and JNBFECAK_01688

162. Biotin synthase
   di-mu-sulfido-diiron(2+) + (S)-S-adenosyl-L-methionine + (4R,5S)-dethiobiotin(1-) → [2Fe-1S] desulfurated iron-sulfur cluster + biotinate + 5'-deoxyadenosine + hydron + L-methionine  (cytosol)
   Genes: JNBFECAK_00825

163. SUF [2Fe-2S] regeneration
   [2Fe-1S] desulfurated iron-sulfur cluster + ATP(4-) + H2O + SufBCD scaffold complex + SufSE with bound sulfur → ADP(3-) + 5 hydron + phosphate + SufBCD with bound [2Fe-2S] cluster + SufSE sulfur acceptor complex  (cytosol)
   Genes: JNBFECAK_01685 and JNBFECAK_01684 and JNBFECAK_01687 and JNBFECAK_01686 and JNBFECAK_01688

164. SUF [2Fe-2S] Synthesis II
   ATP(4-) + FADH2(2-) + 2 iron(2+) + H2O + SufBCD with bound [2Fe-2S] cluster + 2 SufSE with bound sulfur → ADP(3-) + FAD + 7 hydron + phosphate + SufBCD with two bound [2Fe-2S] clusters + 2 SufSE sulfur acceptor complex  (cytosol)
   Genes: JNBFECAK_01685 and JNBFECAK_01688 and JNBFECAK_01686 and JNBFECAK_01687 and JNBFECAK_01684

165. SUF [4Fe-4S] Reduction
   FADH2(2-) + 2 hydron + SufBCD with two bound [2Fe-2S] clusters → FAD + SufBCD with bound [4Fe-4S] cluster  (cytosol)
   Genes: JNBFECAK_01687 and JNBFECAK_01686 and JNBFECAK_01688

166. SUF [4Fe-4S] Transfer
   4 hydron + SufBCD with bound [4Fe-4S] cluster → tetra-mu3-sulfido-tetrairon(2+) + SufBCD scaffold complex  (cytosol)
   Genes: JNBFECAK_01687 and JNBFECAK_01686 and JNBFECAK_01689 and JNBFECAK_01688

167. Lipoate synthase
   tetra-mu3-sulfido-tetrairon(2+) + 2 (S)-S-adenosyl-L-methionine + hydron + NAD(1-) + Octanoate (protein bound) → di-mu-sulfido-diiron(2+) + 2 5'-deoxyadenosine + 2 iron(2+) + Lipoate (protein bound) + 2 L-methionine + NADH(2-)  (cytosol)
   Genes: JNBFECAK_00622

168. ISC [2Fe-2S] Synthesis
   FADH2(2-) + 2 iron(2+) + 2 IscS with bound sulfur + IscU scaffold protein → FAD + 6 hydron + 2 IscS sulfur acceptor protein + IscU with bound [2Fe-2S] cluster  (cytosol)
   Genes: JNBFECAK_02528 and JNBFECAK_02527

169. ISC Cysteine desulfuration
   L-cysteine zwitterion + IscS sulfur acceptor protein → L-alanine + IscS with bound sulfur  (cytosol)
   Genes: JNBFECAK_02528

170. MoaD sulfuration (nadh, assumed)
   IscS with bound sulfur + MoaD Protein with bound AMP + NADH(2-) → adenosine 5'-monophosphate(2-) + IscS sulfur acceptor protein + MoaD Protein with thiocarboxylate + NAD(1-)  (cytosol)
   Genes: JNBFECAK_00834 and JNBFECAK_02528

171. Molybdopterin synthase
   Cyclic pyranopterin monophosphate + copper(2+) + 2 MoaD Protein with thiocarboxylate → 5 hydron + 2 MoaD Protein with carboxylate + Molybdopterin  (cytosol)
   Genes: JNBFECAK_00835 and JNBFECAK_00834

172. Molybdopterin synthase sulfurylase
   ATP(4-) + hydron + MoaD Protein with carboxylate → MoaD Protein with bound AMP + diphosphate(3-)  (cytosol)
   Genes: JNBFECAK_00876

173. Molybdopterin adenylyltransferase
   ATP(4-) + hydron + Molybdopterin → Adenylated molybdopterin + diphosphate(3-)  (cytosol)
   Genes: JNBFECAK_00008

174. Bis-molybdenum cofactor synthase
   Molybdenum cofactor + Adenylated molybdopterin → adenosine 5'-monophosphate(2-) + Bis-molybdenum cofactor + copper(2+)  (cytosol)
   Genes: JNBFECAK_00877

175. Bis-molybdopterin guanine dinucleotide synthase (single GDP)
   Bis-molybdenum cofactor + GTP(4-) + hydron → Bis-molybdopterin mono-guanine dinucleotide + diphosphate(3-)  (cytosol)
   Genes: JNBFECAK_03847 or (JNBFECAK_03847 and JNBFECAK_03846)

176. Bis-molybdopterin guanine dinucleotide synthase
   Bis-molybdopterin mono-guanine dinucleotide + GTP(4-) + hydron → Bis-molybdopterin guanine dinucleotide + diphosphate(3-)  (cytosol)
   Genes: (JNBFECAK_03847 and JNBFECAK_03846) or JNBFECAK_03847

177. Tungsten bispterin cofactor synthase
   Adenylated molybdopterin + Tungsten binding cofactor → adenosine 5'-monophosphate(2-) + Tungsten bispterin cofactor + copper(2+)  (cytosol)
   Genes: JNBFECAK_00877

178. Tungsten bispterin guanine dinucleotide synthase (single GDP)
   Tungsten bispterin cofactor + GTP(4-) + hydron → Tungsten bispterin cofactor mono-guanine dinucleotide + diphosphate(3-)  (cytosol)
   Genes: (JNBFECAK_03847 and JNBFECAK_03846) or JNBFECAK_03847

179. Tungsten bispterin guanine dinucleotide synthase
   Tungsten bispterin cofactor mono-guanine dinucleotide + GTP(4-) + hydron → Tungsten bispterin cofactor guanine dinucleotide + diphosphate(3-)  (cytosol)
   Genes: (JNBFECAK_03847 and JNBFECAK_03846) or JNBFECAK_03847

180. Tungsten pterin cofactor synthase
   2 hydron + Adenylated molybdopterin + tungstate → adenosine 5'-monophosphate(2-) + copper(2+) + H2O + Tungsten binding cofactor  (cytosol)
   Genes: JNBFECAK_00877

181. Molybdenum cofactor synthase
   2 hydron + molybdate + Adenylated molybdopterin → adenosine 5'-monophosphate(2-) + copper(2+) + H2O + Molybdenum cofactor  (cytosol)
   Genes: JNBFECAK_00877

182. Molybdopterin guanine dinucleotide synthase
   GTP(4-) + hydron + Molybdenum cofactor → Molybdopterin guanine dinucleotide + diphosphate(3-)  (cytosol)
   Genes: (JNBFECAK_03847 and JNBFECAK_03846) or JNBFECAK_03847

183. Molybdopterin cytidine dinucleotide synthase
   CTP(4-) + hydron + Molybdenum cofactor → Molybdopterin cytosine dinucleotide + diphosphate(3-)  (cytosol)
   Genes: JNBFECAK_02871

184. Enoyl-[acyl-carrier-protein] reductase (NADH) (n-C14:0)
   hydron + NADH(2-) + Trans-Tetradec-2-enoyl-[acyl-carrier protein] → Myristoyl-ACP (n-C14:0ACP) + NAD(1-)  (cytosol)
   Genes: JNBFECAK_01318

185. Endotoxin Synthesis (myristoyl transferase)
   KDO(2)-lipid IV(A) with palmitoleoyl + Myristoyl-ACP (n-C14:0ACP) → Acyl carrier protein + Cold adapted KDO(2)-lipid (A)  (cytosol)
   Genes: JNBFECAK_01861

186. Glycerol-3-phosphate acyltransferase (C14:0)
   sn-glycerol 3-phosphate(2-) + Myristoyl-ACP (n-C14:0ACP) → 1-tetradecanoyl-sn-glycerol 3-phosphate + Acyl carrier protein  (cytosol)
   Genes: JNBFECAK_01141 and JNBFECAK_04037

187. 1-tetradecanoyl-sn-glycerol 3-phosphate O-acyltransferase (n-C14:0)
   1-tetradecanoyl-sn-glycerol 3-phosphate + Myristoyl-ACP (n-C14:0ACP) → Acyl carrier protein + 1,2-dimyrsitoylphosphatidate(2-)  (cytosol)
   Genes: JNBFECAK_03006

188. 3-oxoacyl-[acyl-carrier-protein] synthase (n-C16:0)
   hydron + Malonyl-[acyl-carrier protein] + Myristoyl-ACP (n-C14:0ACP) → 3-Oxohexadecanoyl-[acyl-carrier protein] + Acyl carrier protein + CO2  (cytosol)
   Genes: JNBFECAK_02326 or JNBFECAK_01142

189. Fatty-acyl-ACP hydrolase
   H2O + Myristoyl-ACP (n-C14:0ACP) → Acyl carrier protein + hydron + tetradecanoate  (cytosol)
   Genes: JNBFECAK_00400

190. Enoyl-[acyl-carrier-protein] reductase (NADPH) (n-C16:1)
   hydron + NADPH(4-) + Trans-3-cis-9-palmitoleoyl-[acyl-carrier protein] → Cis-hexadec-9-enoyl-[acyl-carrier protein] (n-C16:1) + NADP(3-)  (cytosol)
   Genes: JNBFECAK_01318

191. Glycerol-3-phosphate acyltransferase (C16:1)
   sn-glycerol 3-phosphate(2-) + Cis-hexadec-9-enoyl-[acyl-carrier protein] (n-C16:1) → 1-hexadec-9-enoyl-sn-glycerol 3-phosphate + Acyl carrier protein  (cytosol)
   Genes: JNBFECAK_01141 and JNBFECAK_04037

192. 1-hexadec-7-enoyl-sn-glycerol 3-phosphate O-acyltransferase (n-C16:1)
   1-hexadec-9-enoyl-sn-glycerol 3-phosphate + Cis-hexadec-9-enoyl-[acyl-carrier protein] (n-C16:1) → Acyl carrier protein + 1,2-dihexadec-9-enoyl-sn-glycerol 3-phosphate  (cytosol)
   Genes: JNBFECAK_03006

193. Fatty-acyl-ACP hydrolase
   H2O + Cis-hexadec-9-enoyl-[acyl-carrier protein] (n-C16:1) → Acyl carrier protein + hydron + palmitoleate  (cytosol)
   Genes: JNBFECAK_00400

194. 3-oxoacyl-[acyl-carrier-protein] synthase (n-C14:0)
   Dodecanoyl-ACP (n-C12:0ACP) + hydron + Malonyl-[acyl-carrier protein] → 3-Oxotetradecanoyl-[acyl-carrier protein] + Acyl carrier protein + CO2  (cytosol)
   Genes: JNBFECAK_02326 or JNBFECAK_01142

195. Enoyl-[acyl-carrier-protein] reductase (NADPH) (n-C10:0)
   hydron + NADPH(4-) + Trans-Dec-2-enoyl-[acyl-carrier protein] → Decanoyl-ACP (n-C10:0ACP) + NADP(3-)  (cytosol)
   Genes: JNBFECAK_01318

196. Fatty-acyl-ACP hydrolase
   Decanoyl-ACP (n-C10:0ACP) + H2O → Acyl carrier protein + decanoate + hydron  (cytosol)
   Genes: JNBFECAK_00400

197. Enoyl-[acyl-carrier-protein] reductase (NADH) (n-C12:1)
   hydron + NADH(2-) + Trans-3-cis-5-dodecenoyl-[acyl-carrier protein] → Cis-dodec-5-enoyl-[acyl-carrier protein] (n-C12:1) + NAD(1-)  (cytosol)
   Genes: JNBFECAK_01318

198. Sirohydrochlorin dehydrogenase (NAD)
   precorrin-2(7-) + NAD(1-) → hydron + NADH(2-) + Sirohydrochlorin  (cytosol)
   Genes: JNBFECAK_03353

199. Phosphatidylserine decarboxylase (n-C14:1)
   hydron + Phosphatidylserine (ditetradec-7-enoyl, n-C14:1) → CO2 + Phosphatidylethanolamine (ditetradec-7-enoyl, n-C14:1)  (cytosol)
   Genes: JNBFECAK_04162

200. Enoyl-[acyl-carrier-protein] reductase (NADH) (n-C10:0)
   hydron + NADH(2-) + Trans-Dec-2-enoyl-[acyl-carrier protein] → Decanoyl-ACP (n-C10:0ACP) + NAD(1-)  (cytosol)
   Genes: JNBFECAK_01318

201. 4-amino-2-methyl-5-phosphomethylpyrimidine synthetase
   5-amino-1-(5-phospho-D-ribosyl)imidazole + H2O + NAD(1-) → 4-amino-2-methyl-5-phosphonatooxymethylpyrimidine(2-) + 2 formate + 3 hydron + NADH(2-)  (cytosol)
   Genes: JNBFECAK_03986

202. Enoyl-[acyl-carrier-protein] reductase (NADH) (n-C12:0)
   hydron + NADH(2-) + Trans-Dodec-2-enoyl-[acyl-carrier protein] → Dodecanoyl-ACP (n-C12:0ACP) + NAD(1-)  (cytosol)
   Genes: JNBFECAK_01318

203. Glycerol-3-phosphate acyltransferase (C12:0)
   Dodecanoyl-ACP (n-C12:0ACP) + sn-glycerol 3-phosphate(2-) → 1-lauroyl-sn-glycerol 3-phosphate(2-) + Acyl carrier protein  (cytosol)
   Genes: JNBFECAK_01141 and JNBFECAK_04037

204. Fatty-acyl-ACP hydrolase
   Dodecanoyl-ACP (n-C12:0ACP) + H2O → Acyl carrier protein + dodecanoate + hydron  (cytosol)
   Genes: JNBFECAK_00400

205. 2-acyl-glycerophospho-ethanolamine acyltransferase (n-C12:0)
   2-Acyl-sn-glycero-3-phosphoethanolamine (n-C12:0) + ATP(4-) + dodecanoate → adenosine 5'-monophosphate(2-) + Phosphatidylethanolamine (didodecanoyl, n-C12:0) + diphosphate(3-)  (cytosol)
   Genes: JNBFECAK_02830

206. 2-acyl-glycerophospho-glycerol acyltransferase (n-C12:0)
   2-Acyl-sn-glycero-3-phosphoglycerol (n-C12:0) + ATP(4-) + dodecanoate → adenosine 5'-monophosphate(2-) + Phosphatidylglycerol (didodecanoyl, n-C12:0) + diphosphate(3-)  (cytosol)
   Genes: JNBFECAK_02830

207. Enoyl-[acyl-carrier-protein] reductase (NADH) (n-C16:0)
   hydron + NADH(2-) + Trans-Hexadec-2-enoyl-[acyl-carrier protein] → NAD(1-) + Palmitoyl-ACP (n-C16:0ACP)  (cytosol)
   Genes: JNBFECAK_01318

208. Fatty-acyl-ACP hydrolase
   H2O + Palmitoyl-ACP (n-C16:0ACP) → Acyl carrier protein + hydron + hexadecanoate  (cytosol)
   Genes: JNBFECAK_00400

209. Enoyl-[acyl-carrier-protein] reductase (NADPH) (n-C14:0)
   hydron + NADPH(4-) + Trans-Tetradec-2-enoyl-[acyl-carrier protein] → Myristoyl-ACP (n-C14:0ACP) + NADP(3-)  (cytosol)
   Genes: JNBFECAK_01318

210. Acyl-(acyl carrier protein):phosphate acyltransferase (C14:0)
   hydron + Myristoyl-ACP (n-C14:0ACP) + phosphate → Acyl carrier protein + Tetradecanoyl-phosphate (n-C14:0)  (cytosol)
   Genes: JNBFECAK_01141 and JNBFECAK_01137

211. Acyl-phosphate:glycerol-3-phosphate acyltransferase (C14:0)
   sn-glycerol 3-phosphate(2-) + Tetradecanoyl-phosphate (n-C14:0) → 1-tetradecanoyl-sn-glycerol 3-phosphate + hydron + phosphate  (cytosol)
   Genes: JNBFECAK_03046

212. Phosphatidylserine decarboxylase (n-C12:0)
   hydron + Phosphatidylserine (didodecanoyl, n-C12:0) → CO2 + Phosphatidylethanolamine (didodecanoyl, n-C12:0)  (cytosol)
   Genes: JNBFECAK_04162

213. Enoyl-[acyl-carrier-protein] reductase (NADH) (n-C4:0)
   But-2-enoyl-[acyl-carrier protein] + hydron + NADH(2-) → Butyryl-ACP (n-C4:0ACP) + NAD(1-)  (cytosol)
   Genes: JNBFECAK_01318

214. Gamma-hydroxybutyrate dehydrogenase (NADH)
   hydron + NADH(2-) + 4-oxobutanoate ⇌ Gamma-hydroxybutyrate + NAD(1-)  (cytosol)
   Genes: JNBFECAK_03872

215. glyceraldehyde-3-phosphate dehydrogenase
   glyceraldehyde 3-phosphate(2-) + NAD(1-) + phosphate ⇌ 3-phosphonato-D-glyceroyl phosphate(4-) + hydron + NADH(2-)  (cytosol)
   Genes: JNBFECAK_01418

216. Phosphatidylserine decarboxylase (n-C18:1)
   hydron + Phosphatidylserine (dioctadec-11-enoyl, n-C18:1) → CO2 + Phosphatidylethanolamine (dioctadec-11-enoyl, n-C18:1)  (cytosol)
   Genes: JNBFECAK_04162

217. Cyclopropane fatty acid synthase (Phosphatidylethanolamine, n-C18:0)
   2 (S)-S-adenosyl-L-methionine + Phosphatidylethanolamine (dioctadec-11-enoyl, n-C18:1) → 2 S-adenosyl-L-homocysteine zwitterion + Cyclopropane phosphatidylethanolamine (dioctadec-11,12-cyclo-anoyl, n-C18:0 cyclo) + 2 hydron  (cytosol)
   Genes: JNBFECAK_01666

218. Enoyl-[acyl-carrier-protein] reductase (NADH) (n-C6:0)
   hydron + NADH(2-) + Trans-Hex-2-enoyl-[acyl-carrier protein] → Hexanoyl-ACP (n-C6:0ACP) + NAD(1-)  (cytosol)
   Genes: JNBFECAK_01318

219. Enoyl-[acyl-carrier-protein] reductase (NADH) (n-C8:0)
   hydron + NADH(2-) + Trans-Oct-2-enoyl-[acyl-carrier protein] → NAD(1-) + Octanoyl-ACP (n-C8:0ACP)  (cytosol)
   Genes: JNBFECAK_01318

220. Lipoyl(octanoyl) transferase
   hydron + Octanoyl-ACP (n-C8:0ACP) → Acyl carrier protein + Octanoate (protein bound)  (cytosol)
   Genes: JNBFECAK_00624

221. NADH peroxidase, EC 1.11.1.1
   hydrogen peroxide + hydron + NADH(2-) → 2 H2O + NAD(1-)  (cytosol)
   Genes: JNBFECAK_00600 and JNBFECAK_00599

222. Pyruvate synthase
   coenzyme A(4-) + 2 Flavodoxin semi oxidized + pyruvate ⇌ acetyl-CoA(4-) + CO2 + 2 Flavodoxin reduced + hydron  (cytosol)
   Genes: (JNBFECAK_01378 and JNBFECAK_00675) or (JNBFECAK_01378 and JNBFECAK_02889)

223. 2C-methyl-D-erythritol 2,4 cyclodiphosphate dehydratase
   2-C-methyl-D-erythritol 2,4-cyclic diphosphate(2-) + 2 Flavodoxin reduced + hydron → 2 Flavodoxin semi oxidized + (2E)-4-hydroxy-3-methylbut-2-enyl diphosphate(3-) + H2O  (cytosol)
   Genes: (JNBFECAK_02513 and JNBFECAK_02889) or (JNBFECAK_02513 and JNBFECAK_00675)

224. Flavodoxin reductase (NADPH)
   2 Flavodoxin semi oxidized + NADPH(4-) → 2 Flavodoxin reduced + hydron + NADP(3-)  (cytosol)
   Genes: (JNBFECAK_03917 and JNBFECAK_02889) or (JNBFECAK_03917 and JNBFECAK_00675)

225. Ribonucleoside-triphosphate reductase (ATP) (flavodoxin)
   ATP(4-) + 2 Flavodoxin reduced + 2 hydron → dATP(4-) + 2 Flavodoxin semi oxidized + H2O  (cytosol)
   Genes: (JNBFECAK_03917 and JNBFECAK_00675 and JNBFECAK_04238 and JNBFECAK_04237) or (JNBFECAK_03917 and JNBFECAK_02889 and JNBFECAK_04238 and JNBFECAK_04237) or (JNBFECAK_00675 and JNBFECAK_04238) or (JNBFECAK_02889 and JNBFECAK_04238)

226. Ribonucleoside-triphosphate reductase (GTP) (flavodoxin)
   2 Flavodoxin reduced + GTP(4-) + 2 hydron → dGTP(4-) + 2 Flavodoxin semi oxidized + H2O  (cytosol)
   Genes: (JNBFECAK_03917 and JNBFECAK_02889 and JNBFECAK_04238 and JNBFECAK_04237) or (JNBFECAK_02889 and JNBFECAK_04238) or (JNBFECAK_03917 and JNBFECAK_00675 and JNBFECAK_04238 and JNBFECAK_04237) or (JNBFECAK_00675 and JNBFECAK_04238)

227. Ribonucleoside-triphosphate reductase (CTP) (flavodoxin)
   CTP(4-) + 2 Flavodoxin reduced + 2 hydron → dCTP(4-) + 2 Flavodoxin semi oxidized + H2O  (cytosol)
   Genes: (JNBFECAK_03917 and JNBFECAK_00675 and JNBFECAK_04238 and JNBFECAK_04237) or (JNBFECAK_03917 and JNBFECAK_02889 and JNBFECAK_04238 and JNBFECAK_04237) or (JNBFECAK_02889 and JNBFECAK_04238) or (JNBFECAK_00675 and JNBFECAK_04238)

228. Ribonucleoside-triphosphate reductase (UTP) (flavodoxin)
   2 Flavodoxin reduced + 2 hydron + UTP(4-) → dUTP(4-) + 2 Flavodoxin semi oxidized + H2O  (cytosol)
   Genes: (JNBFECAK_03917 and JNBFECAK_00675 and JNBFECAK_04238 and JNBFECAK_04237) or (JNBFECAK_03917 and JNBFECAK_02889 and JNBFECAK_04238 and JNBFECAK_04237) or (JNBFECAK_00675 and JNBFECAK_04238) or (JNBFECAK_02889 and JNBFECAK_04238)

229. 3-Oxo-glutaryl-[ACP] methyl ester synthase
   hydron + Malonyl-[acyl-carrier protein] + malonyl-CoA methyl ester(4-) → CO2 + coenzyme A(4-) + 3-Oxo-glutaryl-[acyl-carrier protein] methyl ester  (cytosol)
   Genes: JNBFECAK_01138

230. 3-Oxo-glutaryl-[ACP] methyl ester reductase
   hydron + NADPH(4-) + 3-Oxo-glutaryl-[acyl-carrier protein] methyl ester → 3-Hydroxyglutaryl-[acyl-carrier protein] methyl ester + NADP(3-)  (cytosol)
   Genes: JNBFECAK_01140

231. 3-Oxo-glutaryl-[ACP] methyl ester dehydratase
   3-Hydroxyglutaryl-[acyl-carrier protein] methyl ester → Enoylglutaryl-[acyl-carrier protein] methyl ester + H2O  (cytosol)
   Genes: JNBFECAK_00175

232. Enoylglutaryl-[ACP] methyl ester reductase
   Enoylglutaryl-[acyl-carrier protein] methyl ester + hydron + NADPH(4-) → Glutaryl-[acyl-carrier protein] methyl ester + NADP(3-)  (cytosol)
   Genes: JNBFECAK_01318

233. 3-Oxo-pimeloyl-[ACP] methyl ester synthase
   Glutaryl-[acyl-carrier protein] methyl ester + hydron + Malonyl-[acyl-carrier protein] → Acyl carrier protein + CO2 + 3-Oxo-pimeloyl-[acyl-carrier protein] methyl ester  (cytosol)
   Genes: JNBFECAK_02326

234. 3-Oxo-pimeloyl-[ACP] methyl ester reductase
   hydron + NADPH(4-) + 3-Oxo-pimeloyl-[acyl-carrier protein] methyl ester → 3-Hydroxypimeloyl-[acyl-carrier protein] methyl ester + NADP(3-)  (cytosol)
   Genes: JNBFECAK_01140

235. 3-Oxo-pimeloyl-[ACP] methyl ester dehydratase
   3-Hydroxypimeloyl-[acyl-carrier protein] methyl ester → Enoylpimeloyl-[acyl-carrier protein] methyl ester + H2O  (cytosol)
   Genes: JNBFECAK_00175

236. Enoylpimeloyl-[ACP] methyl ester reductase
   Enoylpimeloyl-[acyl-carrier protein] methyl ester + hydron + NADPH(4-) → NADP(3-) + Pimeloyl-[acyl-carrier protein] methyl ester  (cytosol)
   Genes: JNBFECAK_01318

237. Pimeloyl-[ACP] methyl ester esterase
   H2O + Pimeloyl-[acyl-carrier protein] methyl ester → methanol + Pimeloyl-[acyl-carrier protein]  (cytosol)
   Genes: JNBFECAK_03396

238. 8-amino-7-oxononanoate synthase
   L-alanine + Pimeloyl-[acyl-carrier protein] → (8S)-8-amino-7-oxononanoic acid zwitterion + Acyl carrier protein + CO2  (cytosol)
   Genes: JNBFECAK_00826

239. 3-hydroxy-2,4-pentadione 5-phosphate thiolase
   coenzyme A(4-) + 3-hydroxy-5-phosphonooxypentane-2,4-dione → acetyl-CoA(4-) + glycerone phosphate(2-)  (cytosol)
   Genes: JNBFECAK_01519

240. DTDP-4-amino-4,6-dideoxy-D-glucose acetyltransferase
   acetyl-CoA(4-) + DTDP-4-amino-4,6-dideoxy-D-galactose → coenzyme A(4-) + DTDP-4-acetamido-4,6-dideoxy-D-galactose + hydron  (cytosol)
   Genes: JNBFECAK_03782

241. DTDP-N-4-acetamido-4,6-dideoxy-D-galactose transferase
   DTDP-4-acetamido-4,6-dideoxy-D-galactose + beta-D-ManNAcA-(1->4)-alpha-D-GlcNAc-1-diphospho-ditrans,polycis-undecaprenol(3-) → dTDP(3-) + hydron + alpha-D-FucNAc4-(1->4)-beta-D-ManNAcA-(1->4)-D-GlcNAc-undecaprenyl diphosphate(3-)  (cytosol)
   Genes: JNBFECAK_03785

242. Acyl-(acyl carrier protein):phosphate acyltransferase (C14:1)
   hydron + phosphate + Cis-tetradec-7-enoyl-[acyl-carrier protein] (n-C14:1) → Acyl carrier protein + Tetradecanoyl-phosphate (n-C14:1)  (cytosol)
   Genes: JNBFECAK_01141 and JNBFECAK_01137

243. Acyl-phosphate:glycerol-3-phosphate acyltransferase (C14:1)
   sn-glycerol 3-phosphate(2-) + Tetradecanoyl-phosphate (n-C14:1) → 1-tetradec-7-enoyl-sn-glycerol 3-phosphate + hydron + phosphate  (cytosol)
   Genes: JNBFECAK_03046

244. Acyl-(acyl carrier protein):phosphate acyltransferase (C16:1)
   hydron + Cis-hexadec-9-enoyl-[acyl-carrier protein] (n-C16:1) + phosphate → Acyl carrier protein + Hexadecanoyl-phosphate (n-C16:1)  (cytosol)
   Genes: JNBFECAK_01141 and JNBFECAK_01137

245. Acyl-phosphate:glycerol-3-phosphate acyltransferase (C16:1)
   sn-glycerol 3-phosphate(2-) + Hexadecanoyl-phosphate (n-C16:1) → 1-hexadec-9-enoyl-sn-glycerol 3-phosphate + hydron + phosphate  (cytosol)
   Genes: JNBFECAK_03046

246. ISC [4Fe-4S] Reduction
   FADH2(2-) + 2 hydron + IscU with two bound [2Fe-2S] clusters → FAD + IscU with bound [4Fe-4S] cluster  (cytosol)
   Genes: JNBFECAK_02527

247. ISC [4Fe-4S] Transfer
   4 hydron + IscU with bound [4Fe-4S] cluster → tetra-mu3-sulfido-tetrairon(2+) + IscU scaffold protein  (cytosol)
   Genes: JNBFECAK_02527 and JNBFECAK_02526

248. Iron-sulfur cluster damage (peroxide, spontaneous)
   2 tetra-mu3-sulfido-tetrairon(2+) + hydrogen peroxide + 2 hydron → 2 [3Fe-4S] damaged iron-sulfur cluster + 2 iron(3+) + 2 H2O  (cytosol)
   Genes: none (spontaneous)

249. Iron-sulfur cluster repair
   [3Fe-4S] damaged iron-sulfur cluster + iron(2+) → tetra-mu3-sulfido-tetrairon(2+)  (cytosol)
   Genes: JNBFECAK_04211

250. Iron-sulfur cluster damage (nitrous oxide, spontaneous)
   2 tetra-mu3-sulfido-tetrairon(2+) + 2 hydron + 2 nitric oxide → 2 [3Fe-4S] damaged iron-sulfur cluster + 2 iron(3+) + H2O + dinitrogen oxide  (cytosol)
   Genes: none (spontaneous)

251. ISC [2Fe-2S] regeneration
   [2Fe-1S] desulfurated iron-sulfur cluster + IscS with bound sulfur + IscU scaffold protein → 4 hydron + IscS sulfur acceptor protein + IscU with bound [2Fe-2S] cluster  (cytosol)
   Genes: JNBFECAK_02527 and JNBFECAK_02528

252. ISC [2Fe-2S] Transfer
   4 hydron + IscU with bound [2Fe-2S] cluster → di-mu-sulfido-diiron(2+) + IscU scaffold protein  (cytosol)
   Genes: JNBFECAK_02527 and JNBFECAK_02526

253. ISC [2Fe-2S] Synthesis II
   FADH2(2-) + 2 iron(2+) + 2 IscS with bound sulfur + IscU with bound [2Fe-2S] cluster → FAD + 6 hydron + 2 IscS sulfur acceptor protein + IscU with two bound [2Fe-2S] clusters  (cytosol)
   Genes: JNBFECAK_02528 and JNBFECAK_02527

254. Aminomethyltransferase
   (6S)-5-formyltetrahydrofolate(2-) + hydron → H2O + (6R)-5,10-methenyltetrahydrofolate  (cytosol)
   Genes: JNBFECAK_02905

255. Acyl-(acyl carrier protein):phosphate acyltransferase (C12:0)
   Dodecanoyl-ACP (n-C12:0ACP) + hydron + phosphate → Acyl carrier protein + Dodecanoly-phosphate (n-C12:0)  (cytosol)
   Genes: JNBFECAK_01141 and JNBFECAK_01137

256. Acyl-phosphate:glycerol-3-phosphate acyltransferase (C12:0)
   Dodecanoly-phosphate (n-C12:0) + sn-glycerol 3-phosphate(2-) → 1-lauroyl-sn-glycerol 3-phosphate(2-) + hydron + phosphate  (cytosol)
   Genes: JNBFECAK_03046

257. Acyl-(acyl carrier protein):phosphate acyltransferase (C16:0)
   hydron + Palmitoyl-ACP (n-C16:0ACP) + phosphate → Acyl carrier protein + Hexadecanoyl-phosphate (n-C16:0)  (cytosol)
   Genes: JNBFECAK_01141 and JNBFECAK_01137

258. Acylphosphatase (C16:0)
   H2O + Hexadecanoyl-phosphate (n-C16:0) → 2 hydron + hexadecanoate + phosphate  (cytosol)
   Genes: JNBFECAK_01018

259. Dihydropteridine reductase
   6,7-Dihydropteridine + 3 hydron + NADPH(4-) → NADP(3-) + 5,6,7,8-tetrahydropteridine  (cytosol)
   Genes: JNBFECAK_00568

260. Dihydropteridine reductase (NADH)
   6,7-Dihydropteridine + 3 hydron + NADH(2-) → NAD(1-) + 5,6,7,8-tetrahydropteridine  (cytosol)
   Genes: JNBFECAK_00568

261. Thiazole phosphate synthesis
   ATP(4-) + dehydroglycinate + 1-deoxy-D-xylulose 5-phosphate(2-) + hydron + IscS with bound sulfur + NADPH(4-) → 4-methyl-5-(2-phosphonatooxyethyl)thiazole(2-) + adenosine 5'-monophosphate(2-) + CO2 + 2 H2O + IscS sulfur acceptor protein + NADP(3-) + diphosphate(3-)  (cytosol)
   Genes: JNBFECAK_00419 and JNBFECAK_03981 and JNBFECAK_02528 and JNBFECAK_03984 and JNBFECAK_03983

262. Octanoate non-lipoylated apo domain ligase
   ATP(4-) + hydron + octanoate → adenosine 5'-monophosphate(2-) + Octanoate (protein bound) + diphosphate(3-)  (cytosol)
   Genes: JNBFECAK_04391

263. ATP:L-threonyl,HCO3- adenylyltransferase
   ATP(4-) + hydron + Ecoli_panGEMs__h2co3 + L-threonine zwitterion → Ecoli_panGEMs__C20641 + H2O + diphosphate(3-)  (cytosol)
   Genes: JNBFECAK_03266

264. L-threonylcarbamoyladenylate:adenine37 in tRNA N6-L-threonylcarbamoyltransferase
   Ecoli_panGEMs__C17324 + Ecoli_panGEMs__C20641 → Ecoli_panGEMs__C20751 + adenosine 5'-monophosphate(2-)  (cytosol)
   Genes: JNBFECAK_03052

265. 2-acyl-glycerophospho-glycerol acyltransferase (n-C16:0)
   2-Acyl-sn-glycero-3-phosphoglycerol (n-C16:0) + ATP(4-) + hexadecanoate → adenosine 5'-monophosphate(2-) + Phosphatidylglycerol (dihexadecanoyl, n-C16:0) + diphosphate(3-)  (cytosol)
   Genes: JNBFECAK_02830

266. Lysophospholipase L2 (acyltransferase, 2-acyl-glycerophosphoglycerol, n-C16:0)
   2-Acyl-sn-glycero-3-phosphoglycerol (n-C16:0) + Phosphatidylglycerol (dihexadecanoyl, n-C16:0) → Acyl phosphatidylglycerol (n-C16:0) + sn-glycero-3-phosphoglycerol(1-)  (cytosol)
   Genes: JNBFECAK_03817

267. Lysophospholipase L2 (acyltransferase, 2-acyl-glycerophosphoethanolamine, n-C16:0)
   2-hexadecanoyl-sn-glycero-3-phosphoethanolamine zwitterion + Phosphatidylglycerol (dihexadecanoyl, n-C16:0) → Acyl phosphatidylglycerol (n-C16:0) + glycerophosphatidylethanolamine  (cytosol)
   Genes: JNBFECAK_03817

268. Acyl-phosphate:glycerol-3-phosphate acyltransferase (C16:0)
   sn-glycerol 3-phosphate(2-) + Hexadecanoyl-phosphate (n-C16:0) → 1-palmitoyl-sn-glycerol 3-phosphate(2-) + hydron + phosphate  (cytosol)
   Genes: JNBFECAK_03046

269. Acylphosphatase (C12:0)
   Dodecanoly-phosphate (n-C12:0) + H2O → dodecanoate + 2 hydron + phosphate  (cytosol)
   Genes: JNBFECAK_01018

270. Acylphosphatase (C16:1)
   H2O + Hexadecanoyl-phosphate (n-C16:1) → 2 hydron + palmitoleate + phosphate  (cytosol)
   Genes: JNBFECAK_01018

271. 2-acyl-glycerophospho-ethanolamine acyltransferase (n-C16:1)
   2-Acyl-sn-glycero-3-phosphoethanolamine (n-C16:1) + ATP(4-) + palmitoleate → adenosine 5'-monophosphate(2-) + Phosphatidylethanolamine (dihexadec-9enoyl, n-C16:1) + diphosphate(3-)  (cytosol)
   Genes: JNBFECAK_02830

272. 2-acyl-glycerophospho-glycerol acyltransferase (n-C16:1)
   2-Acyl-sn-glycero-3-phosphoglycerol (n-C16:1) + ATP(4-) + palmitoleate → adenosine 5'-monophosphate(2-) + Phosphatidylglycerol (dihexadec-9-enoyl, n-C16:1) + diphosphate(3-)  (cytosol)
   Genes: JNBFECAK_02830

273. Lysophospholipase L2 (acyltransferase, 2-acyl-glycerophosphoglycerol, n-C16:1)
   2-Acyl-sn-glycero-3-phosphoglycerol (n-C16:1) + Phosphatidylglycerol (dihexadec-9-enoyl, n-C16:1) → Acyl phosphatidylglycerol (n-C16:1) + sn-glycero-3-phosphoglycerol(1-)  (cytosol)
   Genes: JNBFECAK_03817

274. Cyclopropane fatty acid synthase (Phosphatidylglycerol, n-C16:0)
   2 (S)-S-adenosyl-L-methionine + Phosphatidylglycerol (dihexadec-9-enoyl, n-C16:1) → 2 S-adenosyl-L-homocysteine zwitterion + Cyclopropane phosphatidylglycerol (dihexadec-9,10-cyclo-anoyl, n-C16:0 cyclo) + 2 hydron  (cytosol)
   Genes: JNBFECAK_01666

275. Lysophospholipase L2 (acyltransferase, 2-acyl-glycerophosphoethanolamine, n-C16:1)
   2-Acyl-sn-glycero-3-phosphoethanolamine (n-C16:1) + Phosphatidylglycerol (dihexadec-9-enoyl, n-C16:1) → Acyl phosphatidylglycerol (n-C16:1) + glycerophosphatidylethanolamine  (cytosol)
   Genes: JNBFECAK_03817

276. Acylphosphatase (C14:1)
   H2O + Tetradecanoyl-phosphate (n-C14:1) → 2 hydron + phosphate + myristoleate  (cytosol)
   Genes: JNBFECAK_01018

277. 2-acyl-glycerophospho-ethanolamine acyltransferase (n-C14:1)
   2-Acyl-sn-glycero-3-phosphoethanolamine (n-C14:1) + ATP(4-) + myristoleate → adenosine 5'-monophosphate(2-) + Phosphatidylethanolamine (ditetradec-7-enoyl, n-C14:1) + diphosphate(3-)  (cytosol)
   Genes: JNBFECAK_02830

278. 2-acyl-glycerophospho-glycerol acyltransferase (n-C14:1)
   2-Acyl-sn-glycero-3-phosphoglycerol (n-C14:1) + ATP(4-) + myristoleate → adenosine 5'-monophosphate(2-) + Phosphatidylglycerol (ditetradec-7-enoyl, n-C14:1) + diphosphate(3-)  (cytosol)
   Genes: JNBFECAK_02830

279. Lysophospholipase L2 (acyltransferase, 2-acyl-glycerophosphoglycerol, n-C14:1)
   2-Acyl-sn-glycero-3-phosphoglycerol (n-C14:1) + Phosphatidylglycerol (ditetradec-7-enoyl, n-C14:1) → Acyl phosphatidylglycerol (n-C14:1) + sn-glycero-3-phosphoglycerol(1-)  (cytosol)
   Genes: JNBFECAK_03817

280. Lysophospholipase L2 (acyltransferase, 2-acyl-glycerophosphoethanolamine, n-C14:1)
   2-Acyl-sn-glycero-3-phosphoethanolamine (n-C14:1) + Phosphatidylglycerol (ditetradec-7-enoyl, n-C14:1) → Acyl phosphatidylglycerol (n-C14:1) + glycerophosphatidylethanolamine  (cytosol)
   Genes: JNBFECAK_03817

281. Rhamanosyl-N-acetylglucosamyl-undecaprenyl diphosphate O-acetyltransferase (LPS O16 antigen biosynthesis)
   acetyl-CoA(4-) + Rhamanosyl-N-acetylglucosamyl-undecaprenyl diphosphate → O-acetyl-rhamanosyl-N-acetylglucosamyl-undecaprenyl diphosphate + coenzyme A(4-)  (cytosol)
   Genes: JNBFECAK_02033